One subsystem of AGORA2 Staphylococcus aureus M0424, a genome-scale metabolic model of Staphylococcus aureus M0424, version 2.01: 5 reactions and 3 genes.

1. beta-fructofuranosidase, EC 3.2.1.26
   H2O + Sucrose 6-phosphate -> D-Fructose + D-Glucose 6-phosphate  (cytosol)

2. Alpha-Glucosidase, EC 3.2.1.20
   H2O + Maltose -> 2 D-glucose  (cytosol)
   Genes: UI9_RS14785

3. maltose-6-phosphate hydrolase, EC 3.2.1.122
   H2O + Maltose 6-phosphate -> D-Glucose 6-phosphate + D-glucose  (cytosol)

4. maltose O-acetyltransferase, EC 2.3.1.79
   Acetyl-CoA + Maltose <-> Acetyl-maltose + CoA  (cytosol)
   Genes: UI9_RS05415

5. trehalose-6-phosphate hydrolase, EC 3.2.1.93
   H2O + alpha,alpha-Trehalose 6-phosphate -> D-Glucose 6-phosphate + D-glucose  (cytosol)
   Genes: UI9_RS08730

Genes: UI9_RS14785, UI9_RS05415, UI9_RS08730

Subsystem: Starch and sucrose metabolism